SRR9206028.asm1 (Gibbons-Lab/2021_microbiome_course_data): Lipid Metabolism
Organism: an organism or community that the file does not name
11 reactions and 8 genes.
The model file names no subsystems; reactions are grouped by the subsystem or pathway that their identifiers have in BiGG, VMH, KEGG or MetaCyc, so a group may be only a fragment of its pathway.

- (S)-3-Methyl-2-oxopentanoate + H+ + Lipoamide => S-(2-Methylbutanoyl)-dihydrolipoamide + CO2 in the cytosol. 3-Methyl-2-oxopentanoate:lipoamide oxidoreductase(decarboxylating and acceptor-2-methylpropanoylating) (EC 1.2.4.4), encoded by k141_28_32.
- S-(2-Methylbutanoyl)-dihydrolipoamide + Coenzyme A <=> 2-Methylbutanoyl-CoA + Dihydrolipoamide in the cytosol. S-2-methylbutanoyl-CoA enzyme N6-dihydrolipoyllysine, encoded by k141_28_31.
- Dihydrolipoamide + Isobutyryl-CoA <=> S-(2-Methylpropanoyl)-dihydrolipoamide + Coenzyme A + H+ in the cytosol. 2-methylpropanoyl-CoA enzyme N6-dihydrolipoyllysine, encoded by k141_28_31.
- Dihydroxyacetone phosphate + H2O => Dihydroxyacetone + Phosphate in the cytosol. Alkaline phosphatase, encoded by k141_115_350.
- 3-Methyl-2-oxobutanoate + Lipoamide => S-(2-Methylpropanoyl)-dihydrolipoamide + CO2 in the cytosol. BKDA2, encoded by k141_28_32.
- ATP + (R)-Glycerate => 3-Phospho-D-glycerate + ADP + H+ in the cytosol. Glycerate kinase, encoded by k141_18_369.
- Sn-Glycero-3-phosphocholine + H2O => Choline + Glycerol 3-phosphate + H+ in the extracellular space. Glycerophosphodiester phosphodiesterase (Glycerophosphocholine), encoded by k141_115_202 or k141_115_318 or k141_60_22.
- Glycerophosphoglycerol + H2O => Glycerol 3-phosphate + Glycerol + H+ in the extracellular space. Glycerophosphodiester phosphodiesterase (Glycerophosphoethanolamine), encoded by k141_115_202 or k141_115_318 or k141_60_22.
- Glycerophosphoserine + H2O => Glycerol 3-phosphate + H+ + L-Serine in the extracellular space. Glycerophosphodiester phosphodiesterase (Glycerophosphoserine), encoded by k141_115_202 or k141_115_318 or k141_60_22.
- Glycerophosphoglycerol [extracellular space] + H2O [cytosol] => Glycerol 3-phosphate [cytosol] + Glycerol [cytosol] + H+ [cytosol]. Glycerophosphodiester phosphodiesterase (Glycerophosphoglycerol), encoded by k141_115_202 or k141_115_318 or k141_60_22.
- H2O + Nicotinamide adenine dinucleotide <=> AMP + NMN + 2 H+ in the cytosol. NAD diphosphatase, peroxisomal, encoded by k141_55_5.